Sulfur metabolism in Mycobacterium avium subsp paratuberculosis S397
Subsystem of AGORA2 Mycobacterium avium subsp paratuberculosis S397, a genome-scale metabolic model of Mycobacterium avium subsp paratuberculosis S397, version 2.01. It holds 15 reactions and 36 genes.
Reactions are grouped by the subsystem they have in other AGORA2 strains.

1. S-Alkyl-L-cysteine S-oxide alkyl-sulfenate-lyase
   S-Alkyl-L-cysteine S-oxide ⇌ 2-aminoacrylic acid + Alkyl sulfenate  (cytoplasm)
   Genes: WP_003872425.1

2. Adenosine phosphosulfate reductase (Menaquinol), EC 1.8.4.8
   Menaquinol 8 + Phosphoadenosine phosphosulfate → 2 H+ + Menaquinone 8 + adenosine 3,5-bismonophosphate(4-) + Sulfite  (cytoplasm)
   Genes: 1010838.3.310_12.peg or 1010838.3.3727_12.peg

3. AMP,sulfite:(FAD) oxidoreductase, EC 1.8.99.2
   AMP + FAD + 2 H+ + Sulfite ⇌ 5-adenylyl sulfate(2-) + FADH2  (cytoplasm)
   Genes: MAPS_RS02580 and MAPS_RS02600

4. Sulfite reductase (ferredoxin), EC 1.8.7.1
   3 Oxidized ferredoxin + 3 H2O + Hydrogen sulfide ⇌ 3 Reduced ferredoxin + 2 H+ + Sulfite  (cytoplasm)
   Genes: MAPS_RS01550

5. sulfite reductase (NADPH2), EC 1.8.1.2
   5 H+ + 3 NADPH + Sulfite → 3 H2O + Hydrogen sulfide + 3 NADP+  (cytoplasm)
   Genes: 1010838.3.309_16.peg or 1010838.3.3728_16.peg or 1010838.3.3729_16.peg

6. Thiosulfate thiol sulfurtransferase
   2 Reduced glutathione + thiosulfate(2-) ⇌ Oxidized glutathione + Hydrogen sulfide + Sulfite  (cytoplasm)
   Genes: WP_003874982.1 or MAPS_RS01990 or MAPS_RS02510 or MAPS_RS13970 or WP_003872494.1 or WP_003876082.1

7. thiol-containing-reductant:hydroperoxide oxidoreductase
   2 Aryl thiol + Hydroperoxide ⇌ H2O + alcohol + Oxidized thiol-containing reductant (R-S-S-R)  (cytoplasm)
   Genes: WP_003876731.1 or WP_003877417.1 or WP_003876214.1 or WP_003872362.1

8. 2-mercaptoethanesulfonate,acetoacetate:NADP+ oxidoreductase
   Acetoacetate + Coenzyme M + NADP+ ⇌ CO2 + NADPH + 2-(2-Oxopropylthio)ethanesulfonate  (cytoplasm)
   Genes: WP_003874358.1

9. S-Methyl-3-phospho-1-thio-D-glycerate phosphohydrolase
   H2O + S-Methyl-3-phospho-1-thio-D-glycerate ⇌ H+ + S-Methyl-1-thio-D-glycerate + phosphate  (cytoplasm)
   Genes: MAPS_RS01285

10. Sulfoacetaldehyde acetyltransferase, EC 2.3.3.15
   phosphate + Sulfoacetaldehyde → Acetyl phosphate + H+ + Sulfite  (cytoplasm)
   Genes: WP_003874156.1 or MAPS_RS10065

11. Sulfate adenyltransferase, EC 2.7.7.4
   ATP + GTP + H2O + sulfate → 5-adenylyl sulfate(2-) + GDP + phosphate + Diphosphate  (cytoplasm)
   Genes: (WP_003875596.1 or MAPS_RS16995) and unknown gene

12. Taurine dioxygenase, EC 1.14.11.17
   2-Oxoglutarate + O2 + Taurine → Aminoacetaldehyde + CO2 + H+ + Sulfite + Succinate  (cytoplasm)
   Genes: MAPS_RS11395 or MAPS_RS09320

13. FMN-dependent monooxygenase taurine
   Reduced FMN + O2 + Taurine → Aminoacetaldehyde + FMN + H2O + H+ + Sulfite  (cytoplasm)
   Genes: WP_003872641.1 or MAPS_RS07830 or MAPS_RS02720 or WP_016705711.1

14. AMP,sulfite:thioredoxin-disulfide oxidoreductase(adenosine-5-phosphosulfate-forming), EC 1.8.4.10
   H2O + Phosphoadenosine phosphosulfate + Reduced thioredoxin → AMP + 2 H+ + phosphate + Sulfite + Oxidized thioredoxin  (cytoplasm)
   Genes: (MAPS_RS18600 or MAPS_RS01555) and (MAPS_RS18600 or MAPS_RS01555)

15. Thioredoxin reductase (EC 1.8.1.9)
   H+ + NADPH + Oxidized thioredoxin ⇌ NADP+ + Reduced thioredoxin  (cytoplasm)
   Genes: MAPS_RS01245 or MAPS_RS11040 or MAPS_RS11035